Path2Models BMID000000140981: Reactions with no subsystem (part 2 of 4)
Organism: Nautilia profundicola (strain ATCC BAA-1463 / DSM 18972 / AmH)
534 reactions and 321 genes.

135. MNXR37386_i, EC 1.1.2.7
   2 an oxidized cytochrome cL + a primary alcohol <-> 2 a reduced cytochrome cL + aldehyde  (intracellular)
   Genes: MetaCyc_GH7N_720_MONOMER

136. MNXR37387_i, EC 1.1.2.8
   a primary alcohol + 2 an oxidized cytochrome c550 <-> aldehyde + 2 a reduced cytochrome c550  (intracellular)
   Genes: MetaCyc_GH7N_720_MONOMER

137. aldehyde:NADP+ oxidoreductase, EC 1.2.1.4, 1.2.1.5
   H2O + aldehyde + NADP(+) <-> 2 H(+) + NADPH + fatty acid anion  (intracellular)
   Genes: MetaCyc_GH7N_1555_MONOMER

138. Acyl phosphate phosphohydrolase, EC 3.6.1.7
   H(+) + fatty acid anion + phosphate <-> acyl monophosphate + H2O  (intracellular)
   Genes: MetaCyc_GH7N_940_MONOMER

139. MNXR61872_i, EC 3.5.1.14
   H2O + an N-acylated aliphatic-L-amino acid <-> fatty acid anion + an aliphatic L-amino acid  (intracellular)
   Genes: MetaCyc_GH7N_595_MONOMER

140. Acid:protein ligase (AMP-forming), EC 6.2.1.19
   ATP + fatty acid anion + protein polypeptide chain <-> diphosphate(3-) + AMP + an acyl-protein thioester  (intracellular)
   Genes: MetaCyc_GH7N_1592_MONOMER

141. MNXR63196_i, EC 6.3.4.19
   2 H(+) + diphosphate(3-) + AMP + a [tRNAIle2]-2-lysidine34 <-> a [tRNAIle2]-cytidine34 + ATP + L-lysinium(1+)  (intracellular)
   Genes: MetaCyc_GH7N_1382_MONOMER

142. diphosphate phosphohydrolase, EC 3.6.1.1
   H(+) + 2 phosphate <-> diphosphate(3-) + H2O  (intracellular)
   Genes: MetaCyc_GH7N_1006_MONOMER

143. MNXR64146_i, EC 6.2.1.-
   diphosphate(3-) + AMP + a (R)-2-hydroxy straight chain 2,3,4-saturated fatty acyl CoA <-> CoA + ATP + a (R)-2-hydroxy straight chain 2,3,4-saturated fatty acid  (intracellular)

144. MNXR24844_i, EC 2.7.7.72
   ATP + a tRNA precursor + 2 CTP(3-) <-> 3 diphosphate(3-) + a tRNA containing a 3' CCA end  (intracellular)
   Genes: MetaCyc_GH7N_1246_MONOMER

145. MNXR63860_i, EC 2.7.7.77
   H(+) + MoO2-molybdopterin cofactor + GTP <-> diphosphate(3-) + Mo(VI)-molybdopterin guanine dinucleotide  (intracellular)
   Genes: MetaCyc_GH7N_372_MONOMER or MetaCyc_GH7N_1240_MONOMER

146. MNXR55232_i
   2-Amino-4-hydroxy-6-hydroxymethyl-7,8-dihydropteridine diphosphate + 4-(β-D-ribofuranosyl)aminobenzene-5'-phosphate <-> 2 H(+) + diphosphate(3-) + 7,8-H2pterin-6-yl-methyl-4-(β-D-ribofuranosyl)aminobenzene 5'-phosphate  (intracellular)
   Genes: MetaCyc_GH7N_1207_MONOMER

147. MNXR55148_i
   H(+) + ATP + coenzyme gamma-F420-2(4-) <-> H(+) + diphosphate(3-) + coenzyme F390 (adenosine)  (intracellular)
   Genes: MetaCyc_GH7N_985_MONOMER

148. MNXR14612_i, EC 2.7.7.48, 2.7.7.6
   diphosphate(3-) + RNA <-> RNA + ribonucleoside triphosphate  (intracellular)
   Genes: MetaCyc_GH7N_178_MONOMER or MetaCyc_GH7N_179_MONOMER or MetaCyc_GH7N_1687_MONOMER

149. MNXR17217_i, EC 2.7.7.56, 2.7.7.8
   RNA + ribonucleoside diphosphate <-> RNA + phosphate  (intracellular)
   Genes: MetaCyc_GH7N_854_MONOMER

150. MNXR61660_i, EC 3.1.27.1, 3.1.27.5
   RNA + H2O <-> a 3' phosphooligonucleotide + nucleoside 3'-phosphate  (intracellular)
   Genes: MetaCyc_GH7N_337_MONOMER

151. 2'-Deoxyribonucleoside triphosphate:oxydized-thioredoxin 2'-oxidoreductase, EC 1.17.4.2
   thioredoxin + ribonucleoside triphosphate <-> thioredoxin disulfide + H2O + 2'-deoxyribonucleoside triphosphate  (intracellular)
   Genes: MetaCyc_GH7N_1775_MONOMER

152. Deoxynucleoside triphosphate:DNA deoxynucleotidyltransferase, EC 2.7.7.31, 2.7.7.49, 2.7.7.7
   2'-deoxyribonucleoside triphosphate + DNA <-> diphosphate(3-) + DNA  (intracellular)
   Genes: MetaCyc_GH7N_280_MONOMER or MetaCyc_GH7N_610_MONOMER or MetaCyc_GH7N_1252_MONOMER or MetaCyc_GH7N_1484_MONOMER or MetaCyc_GH7N_2_MONOMER or MetaCyc_GH7N_370_MONOMER or MetaCyc_GH7N_1274_MONOMER or MetaCyc_GH7N_1328_MONOMER

153. MNXR61646_i, EC 3.1.21.4, 3.1.21.5
   H2O + DNA <-> a double stranded DNA with 5'-terminal phosphate  (intracellular)
   Genes: MetaCyc_GH7N_953_MONOMER

154. MNXR61647_i, EC 3.1.21.7
   H2O + DNA <-> a 5'-phospho terminated DNA + a 3'-hydroxy terminated DNA  (intracellular)
   Genes: MetaCyc_GH7N_1197_MONOMER

155. MNXR36846_i, EC 3.1.11.2
   DNA <-> DNA + a nucleoside monophosphate  (intracellular)
   Genes: MetaCyc_GH7N_814_MONOMER

156. RXN0-7023
   RNase R degradation substrate RNA: + H2O <-> a nucleoside monophosphate + a diribonucleotide:  (intracellular)
   Genes: MetaCyc_GH7N_1254_MONOMER

157. 5'-ribonucleotide phosphohydrolase, EC 3.1.3.31, 3.1.3.5
   H2O + a nucleoside monophosphate <-> ribonucleoside + phosphate  (intracellular)
   Genes: MetaCyc_GH7N_874_MONOMER

158. MNXR61637_i, EC 3.1.11.6
   H2O + single-stranded DNA <-> a single-stranded oligodeoxyribonucleotide + a nucleoside monophosphate  (intracellular)
   Genes: MetaCyc_GH7N_1355_MONOMER

159. MNXR61655_i, EC 3.1.26.4
   H2O + a RNA-DNA hybrid <-> DNA + a nucleoside monophosphate  (intracellular)
   Genes: MetaCyc_GH7N_96_MONOMER or MetaCyc_GH7N_63_MONOMER

160. MNXR61938_i, EC 6.5.1.2
   DNA + NAD(+) + (deoxynucleotides)(m) <-> AMP + beta-nicotinamide D-ribonucleotide + (deoxynucleotides)(m)  (intracellular)
   Genes: MetaCyc_GH7N_604_MONOMER

161. MNXR61738_i, EC 3.2.2.21
   DNA + an alkylated nucleobase <-> an alkylated DNA + H2O  (intracellular)
   Genes: MetaCyc_GH7N_366_MONOMER

162. MNXR24304_i, EC 2.1.3.-
   diphosphate(3-) + AMP + MONOMER0-4166 + phosphate <-> carbamoyl phosphate(2-) + EG10487-MONOMER + ATP  (intracellular)
   Genes: MetaCyc_GH7N_577_MONOMER

163. R07641, EC 6.3.4.16, 6.3.5.5
   2 H(+) + carbamoyl phosphate(2-) + 2 ADP + phosphate <-> NH4(+) + 2 ATP + bicarbonate  (intracellular)
   Genes: MetaCyc_GH7N_151_MONOMER or MetaCyc_GH7N_156_MONOMER

164. MNXR6776_i, EC 4.1.1.31
   oxaloacetate + phosphate <-> bicarbonate + phosphoenolpyruvate  (intracellular)

165. MNXR20175_i, EC 6.3.4.14
   H(+) + a carboxylated-biotinylated [BCCP dimer] + ADP + phosphate <-> ATP + bicarbonate + a biotinylated [BCCP dimer]  (intracellular)

166. MNXR61852_i, EC 6.4.1.2
   H(+) + ADP + phosphate + malonyl-CoA <-> acetyl-CoA(4-) + ATP + bicarbonate  (intracellular)
   Genes: MetaCyc_GH7N_57_MONOMER or MetaCyc_GH7N_51_MONOMER or MetaCyc_GH7N_58_MONOMER or MetaCyc_GH7N_293_MONOMER

167. MNXR61851_i, EC 2.3.1.9
   CoA + acetoacetyl-CoA <-> 2 acetyl-CoA(4-)  (intracellular)

168. MNXR20673_i, EC 1.2.99.-
   H(+) + CoA + pyruvate + an oxidized flavodoxin <-> CO(2) + acetyl-CoA(4-) + a reduced flavodoxin  (intracellular)
   Genes: MetaCyc_GH7N_239_MONOMER

169. RXN-13991
   a 7,8-dihydroxy-long-chain acyl-[acp]: + dioxygen + a reduced flavodoxin <-> 7-oxoheptanoyl-[acyl-carrier-protein]: + an n-alkanal + 2 H2O + an oxidized flavodoxin  (intracellular)

170. RXN-13834
   acyl-[acyl-carrier protein] + 2 a reduced flavodoxin + 3 dioxygen <-> a pimelyl-[acp] + an n-alkanal + 2 an oxidized flavodoxin + 3 H2O + H(+)  (intracellular)

171. MNXR37414_i, EC 2.3.1.47
   H(+) + a pimelyl-[acp] + L-alanine zwitterion <-> 8-amino-7-oxononanoic acid zwitterion + CO(2) + holo-[acyl-carrier protein]  (intracellular)
   Genes: MetaCyc_GH7N_126_MONOMER

172. MNXR38007_i, EC 2.3.1.51
   1-palmitoyl-sn-glycerol 3-phosphate + a palmitoyl-[acp] <-> dipalmitoyl phosphatidate + holo-[acyl-carrier protein]  (intracellular)
   Genes: MetaCyc_GH7N_644_MONOMER

173. MNXR37887_i, EC 3.1.2.14
   H2O + a palmitoyl-[acp] <-> H(+) + palmitate + holo-[acyl-carrier protein]  (intracellular)

174. MNXR63775_i, EC 3.1.2.14
   H2O + a stearoyl-[acp] <-> H(+) + stearate + holo-[acyl-carrier protein]  (intracellular)

175. MNXR64009_i, EC 2.3.1.41
   a cis-delta17-C36:1-[acp] + a malonyl-[acp] <-> a cis-delta19-3-oxo-C38:1-[acp] + CO(2) + holo-[acyl-carrier protein]  (intracellular)
   Genes: MetaCyc_GH7N_421_MONOMER

176. MNXR64012_i, EC 1.1.1.100
   H(+) + a cis-delta19-3-oxo-C38:1-[acp] + NADPH <-> a cis-delta19-3-hydroxyC38:1-[acp] + NADP(+)  (intracellular)

177. MNXR64080_i, EC 1.1.1.100
   H(+) + a cis-delta5-3-oxo-C24:1-[acp] + NADPH <-> a cis-delta5-3-hydroxyC24:1-[acp] + NADP(+)  (intracellular)

178. MNXR23932_i, EC 1.1.1.100
   H(+) + a 3-oxo-stearoyl-[acp] + NADPH <-> a (R)-3-hydroxystearoyl-[acp] + NADP(+)  (intracellular)

179. MNXR23933_i, EC 4.2.1.59
   a trans-octadec-2-enoyl-[acp] + H2O <-> a (R)-3-hydroxystearoyl-[acp]  (intracellular)

180. MNXR64017_i, EC 1.1.1.100
   H(+) + a cis,cis-delta15,33-3-oxo-C52:2-[acp] + NADPH <-> a cis,cis-delta15,33-3-hydroxy C52:2-[acp] + NADP(+)  (intracellular)
   Genes: MetaCyc_GH7N_290_MONOMER or MetaCyc_GH7N_1594_MONOMER

181. MNXR64024_i, EC 1.1.1.100
   H(+) + a cis,cis-delta5,23-3-oxo-C42:2-[acp] + NADPH <-> a cis,cis-delta5,23-3-hydroxyC42:2-[acp] + NADP(+)  (intracellular)
   Genes: MetaCyc_GH7N_290_MONOMER or MetaCyc_GH7N_1594_MONOMER

182. MNXR64091_i, EC 1.1.1.100
   H(+) + a cis,cis-delta19,31-3-oxo-C50:2-[acp] + NADPH <-> a cis,cis-delta19,31-3-hydroxyC50:2-[acp] + NADP(+)  (intracellular)
   Genes: MetaCyc_GH7N_290_MONOMER or MetaCyc_GH7N_1594_MONOMER

183. MNXR21510_i, EC 1.1.1.100
   H(+) + a 3-oxo-pimelyl-[acp] methyl ester + NADPH <-> a 3R-hydroxypimelyl-[acp] methyl ester + NADP(+)  (intracellular)

184. MNXR21511_i, EC 4.2.1.59
   a 3R-hydroxypimelyl-[acp] methyl ester <-> an enoylpimelyl-[acp] methyl ester + H2O  (intracellular)

185. MNXR64040_i, EC 1.1.1.100
   H(+) + a cis,cis-delta7,19-3-oxo-C38:2-[acp] + NADPH <-> a cis,cis-delta7,19-3-hydroxyC38:2-[acp] + NADP(+)  (intracellular)
   Genes: MetaCyc_GH7N_290_MONOMER or MetaCyc_GH7N_1594_MONOMER

186. MNXR64074_i, EC 1.1.1.100
   H(+) + a cis,cis-delta21,39-3-oxo-C58:2-[acp] + NADPH <-> a cis,cis-delta21,39-3-hydroxyC58:2-[acp] + NADP(+)  (intracellular)
   Genes: MetaCyc_GH7N_290_MONOMER or MetaCyc_GH7N_1594_MONOMER

187. MNXR64085_i, EC 1.1.1.100
   H(+) + a cis,cis-delta11,29-3-oxo-C48:2-[acp] + NADPH <-> a cis,cis-delta11,29-3-hydroxy C48:2-[acp] + NADP(+)  (intracellular)
   Genes: MetaCyc_GH7N_290_MONOMER or MetaCyc_GH7N_1594_MONOMER

188. MNXR20965_i, EC 1.1.1.100
   H(+) + a 3-oxo-cis-Δ7-tetradecenoyl-[acp] + NADPH <-> a 3R-hydroxy cis Δ7-tetradecenoyl-[acp] + NADP(+)  (intracellular)
   Genes: MetaCyc_GH7N_290_MONOMER or MetaCyc_GH7N_1594_MONOMER

189. MNXR20966_i, EC 4.2.1.59
   a 3R-hydroxy cis Δ7-tetradecenoyl-[acp] <-> a trans-Δ3-cis-Δ7-tetradecenoyl-[acp] + H2O  (intracellular)

190. MNXR20967_i, EC 1.3.1.10
   H(+) + a trans-Δ3-cis-Δ7-tetradecenoyl-[acp] + NADPH <-> a cis-Δ7-tetradecenoyl-[acp] + NADP(+)  (intracellular)

191. MNXR37316_i, EC 2.3.1.41
   a 3-oxo-cis-Δ9-hexadecenoyl-[acp] + CO(2) + holo-[acyl-carrier protein] <-> a cis-Δ7-tetradecenoyl-[acp] + a malonyl-[acp]  (intracellular)

192. MNXR64020_i, EC 2.3.1.41
   a cis-delta11-3-oxo-C30:1-[acp] + CO(2) + holo-[acyl-carrier protein] <-> a cis-delta9-C28:1-[acp] + a malonyl-[acp]  (intracellular)
   Genes: MetaCyc_GH7N_421_MONOMER

193. MNXR64045_i, EC 2.3.1.41
   a cis-delta5-C24:1-[acp] + a malonyl-[acp] <-> a cis-delta7-3-oxo-C26:1-[acp] + CO(2) + holo-[acyl-carrier protein]  (intracellular)
   Genes: MetaCyc_GH7N_421_MONOMER

194. MNXR37885_i, EC 2.3.1.41
   CO(2) + a 3-oxo-palmitoyl-[acp] + holo-[acyl-carrier protein] <-> a myristoyl-[acp] + a malonyl-[acp]  (intracellular)
   Genes: MetaCyc_GH7N_421_MONOMER

195. MNXR23953_i, EC 1.3.1.9
   H(+) + NADH(2-) + a trans tetradec-2-enoyl-[acp] <-> a myristoyl-[acp] + NAD(+)  (intracellular)
   Genes: MetaCyc_GH7N_463_MONOMER

196. MNXR63797_i, EC 2.3.1.41
   H(+) + a myristoyl-[acp] + malonyl-CoA <-> CoA + CO(2) + a 3-oxo-palmitoyl-[acp]  (intracellular)
   Genes: MetaCyc_GH7N_421_MONOMER

197. MNXR23882_i, EC 1.1.1.100
   H(+) + NADPH + a 3-oxo-palmitoyl-[acp] <-> an (R)-3-hydroxypalmitoyl-[acp] + NADP(+)  (intracellular)

198. MNXR20008_i, EC 4.2.1.59
   H2O + a trans hexadecenoyl-[acp] <-> an (R)-3-hydroxypalmitoyl-[acp]  (intracellular)

199. MNXR23892_i, EC 1.1.1.100
   H(+) + a 3-oxo-cis-vaccenoyl-[acp] + NADPH <-> a (R)-3-hydroxy-cis-vaccenoyl-[acp] + NADP(+)  (intracellular)

200. MNXR23893_i, EC 4.2.1.59
   a (R)-3-hydroxy-cis-vaccenoyl-[acp] <-> a cis-vaccen-2-enoyl-[acp] + H2O  (intracellular)

201. MNXR23894_i
   H(+) + a cis-vaccen-2-enoyl-[acp] + NADPH <-> a cis-vaccenoyl-[acp] + NADP(+)  (intracellular)

202. MNXR37890_i, EC 3.1.2.14
   H(+) + cis-vaccenate + holo-[acyl-carrier protein] <-> a cis-vaccenoyl-[acp] + H2O  (intracellular)

203. MNXR64031_i, EC 1.1.1.100
   H(+) + a cis,cis-delta13,25-3-oxo-C44:2-[acp] + NADPH <-> a cis,cis-delta13,25-3-hydroxyC44:2-[acp] + NADP(+)  (intracellular)
   Genes: MetaCyc_GH7N_290_MONOMER or MetaCyc_GH7N_1594_MONOMER

204. MNXR64043_i, EC 1.1.1.100
   H(+) + a cis-delta21-3-oxo-C40:1-[acp] + NADPH <-> a cis-delta21-3-hydroxyC40:1-[acp] + NADP(+)  (intracellular)

205. MNXR64021_i, EC 1.1.1.100
   H(+) + a cis-delta11-3-oxo-C30:1-[acp] + NADPH <-> a cis-delta11-3-hydroxyC30:1-[acp] + NADP(+)  (intracellular)

206. MNXR64035_i, EC 1.1.1.100
   H(+) + a cis-delta9-3-oxo-C28:1-[acp] + NADPH <-> a cis-delta9-3-hydroxyC28:1-[acp] + NADP(+)  (intracellular)

207. MNXR64079_i, EC 1.1.1.100
   H(+) + a cis,cis-delta17,29-3-oxo-C48:2-[acp] + NADPH <-> a cis,cis-delta17,29-3-hydroxyC48:2-[acp] + NADP(+)  (intracellular)
   Genes: MetaCyc_GH7N_290_MONOMER or MetaCyc_GH7N_1594_MONOMER

208. MNXR9994_i, EC 1.1.1.201
   H(+) + 3alpha,12alpha-dihydroxy-7-oxo-5beta-cholanate + NADPH <-> 7-epicholate + NADP(+)  (intracellular)

209. 12beta-hydroxysteroid:NADP+ 12-oxidoreductase, EC 1.1.1.238
   H(+) + 3alpha,7alpha-dihydroxy-12-oxo-5beta-cholanate + NADPH <-> 3alpha,7alpha,12beta-trihydroxy-5beta-cholanate + NADP(+)  (intracellular)

210. 3alpha,7alpha,12alpha-trihydroxy-5beta-cholanate:NADP+ 12-oxidoreductase, EC 1.1.1.176
   H(+) + 3alpha,7alpha-dihydroxy-12-oxo-5beta-cholanate + NADPH <-> cholate + NADP(+)  (intracellular)

211. 3alpha,7alpha,12alpha-Trihydroxy-5beta-cholanate:NAD+ 7-oxidoreductase, EC 1.1.1.159
   H(+) + NADH(2-) + 3alpha,12alpha-dihydroxy-7-oxo-5beta-cholanate <-> cholate + NAD(+)  (intracellular)
   Genes: MetaCyc_GH7N_958_MONOMER

212. MNXR21502_i, EC 1.1.1.-
   H(+) + NADH(2-) + 3-dehydrocholate <-> cholate + NAD(+)  (intracellular)

213. L-Histidinol:NAD+ oxidoreductase, EC 1.1.1.23
   3 H(+) + 2 NADH(2-) + L-histidine zwitterion <-> L-histidinol(1+) + H2O + 2 NAD(+)  (intracellular)
   Genes: NAMH_0882 or MetaCyc_GH7N_878_MONOMER

214. MNXR26379_i, EC 1.17.1.4
   2 H(+) + NADH(2-) + urate <-> 9H-xanthine + H2O + NAD(+)  (intracellular)

215. MNXR63912_i, EC 1.6.5.3, 1.6.5.9
   H(+) + NADH(2-) + L-glutamine residue <-> an ubiquinol + NAD(+)  (intracellular)
   Genes: MetaCyc_GH7N_540_MONOMER or MetaCyc_GH7N_1380_MONOMER or MetaCyc_GH7N_1414_MONOMER or MetaCyc_GH7N_1416_MONOMER

216. MNXR64189_i, EC 1.3.5.1
   succinate(2-) + L-glutamine residue <-> an ubiquinol + fumarate(2-)  (intracellular)
   Genes: MetaCyc_GH7N_1048_MONOMER or MetaCyc_GH7N_1120_MONOMER

217. MNXR63948_i, EC 1.3.5.2, 1.3.99.11
   (S)-dihydroorotate + L-glutamine residue <-> an ubiquinol + orotate  (intracellular)
   Genes: MetaCyc_GH7N_948_MONOMER

218. MNXR62271_i, EC 1.1.5.5
   ethanol + L-glutamine residue <-> an ubiquinol + acetaldehyde  (intracellular)
   Genes: MetaCyc_GH7N_720_MONOMER

219. MNXR63940_i, EC 1.7.99.4
   nitrite + H2O + L-glutamine residue <-> an ubiquinol + nitrate  (intracellular)
   Genes: MetaCyc_GH7N_548_MONOMER or MetaCyc_GH7N_549_MONOMER or MetaCyc_GH7N_550_MONOMER or MetaCyc_GH7N_552_MONOMER or MetaCyc_GH7N_553_MONOMER or MetaCyc_GH7N_554_MONOMER

220. MNXR62045_i, EC 1.6.5.3
   5 H(+) + NADH(2-) + L-glutamine residue <-> 4 H(+) + an ubiquinol + NAD(+)  (intracellular)
   Genes: MetaCyc_GH7N_540_MONOMER or MetaCyc_GH7N_570_MONOMER or MetaCyc_GH7N_1380_MONOMER or MetaCyc_GH7N_1409_MONOMER or MetaCyc_GH7N_1414_MONOMER or MetaCyc_GH7N_1416_MONOMER or MetaCyc_GH7N_1418_MONOMER or MetaCyc_GH7N_633_MONOMER or MetaCyc_GH7N_1417_MONOMER

221. MNXR61449_i, EC 1.10.2.2
   2 a reduced c-type cytochrome + L-glutamine residue <-> an ubiquinol + 2 ferricytochrome c  (intracellular)

222. MNXR63906_i, EC 1.10.3.-
   4 H(+) + 2 H2O + 2 L-glutamine residue <-> 4 H(+) + 2 an ubiquinol + dioxygen  (intracellular)
   Genes: MetaCyc_GH7N_93_MONOMER

223. MNXR62587_i, EC 1.10.3.10, 1.10.3.11
   5 H(+) + 2 H2O + 2 L-glutamine residue <-> 5 H(+) + 2 an ubiquinol + dioxygen  (intracellular)
   Genes: MetaCyc_GH7N_93_MONOMER

224. MNXR63900_i, EC 1.1.5.3
   L-glutamine residue + sn-glycerol 3-phosphate(2-) <-> an ubiquinol + glycerone phosphate  (intracellular)

225. MNXR21689_i
   fluoroacetaldehyde + glycerone phosphate <-> 5-fluoro-5-deoxy-d-ribulose-1-phosphate  (intracellular)

226. MNXR21688_i, EC 5.3.1.-
   5-fluoro-5-deoxy-D-ribose-1-phosphate <-> 5-fluoro-5-deoxy-d-ribulose-1-phosphate  (intracellular)

227. RXN-13836
   a 7-hydroxy-long-chain acyl-[acp]: + a reduced flavodoxin + dioxygen <-> a 7,8-dihydroxy-long-chain acyl-[acp]: + an oxidized flavodoxin + H2O  (intracellular)

228. RXN-13835
   acyl-[acyl-carrier protein] + a reduced flavodoxin + dioxygen <-> a 7-hydroxy-long-chain acyl-[acp]: + an oxidized flavodoxin + H2O  (intracellular)

229. MNXR24365_i
   H2O + dATP + an oxidized flavodoxin <-> ATP + a reduced flavodoxin  (intracellular)
   Genes: MetaCyc_GH7N_1774_MONOMER

230. MNXR24364_i
   H2O + an oxidized flavodoxin + dUTP(3-) <-> UTP (3-) + a reduced flavodoxin  (intracellular)
   Genes: MetaCyc_GH7N_1774_MONOMER

231. MNXR24363_i
   H2O + dCTP(3-) + an oxidized flavodoxin <-> a reduced flavodoxin + CTP(3-)  (intracellular)
   Genes: MetaCyc_GH7N_1774_MONOMER

232. MNXR9881_i, EC 3.6.1.5
   2 H2O + CTP(3-) <-> H(+) + 2 H(+) + CMP + 2 phosphate  (intracellular)

233. MNXR63932_i, EC 2.7.7.41
   H(+) + a 1,2-diacylglycerol-3-phosphate + CTP(3-) <-> diphosphate(3-) + a CDP-2,3,4-saturated-diacylglycerol  (intracellular)
   Genes: MetaCyc_GH7N_233_MONOMER

234. MNXR55347_i, EC 6.2.1.3
   diphosphate(3-) + AMP + α-linolenoyl-CoA <-> CoA + ATP + alpha-linolenate  (intracellular)
   Genes: MetaCyc_GH7N_1360_MONOMER

235. MNXR61858_i, EC 6.2.1.3
   diphosphate(3-) + AMP + a 2,3,4-saturated fatty acyl CoA <-> CoA + ATP + a 2,3,4-saturated fatty acid  (intracellular)
   Genes: MetaCyc_GH7N_1360_MONOMER

236. MNXR64144_i, EC 1.2.1.-
   H2O + fatty aldehyde + NAD(+) <-> 2 H(+) + NADH(2-) + a 2,3,4-saturated fatty acid  (intracellular)

237. MNXR22345_i, EC 1.1.1.35
   H(+) + NADH(2-) + 3-[(3aS,4S,5R,7aS)-5-hydroxy-7a-methyl-1-oxo-octahydro-1H-inden-4-yl]-3-oxopropanoyl-CoA <-> NAD(+) + 3-[(3aS,4S,5R,7aS)-5-hydroxy-7a-methyl-1-oxo-octahydro-1H-inden-4-yl]-3-hydroxypropanoyl-CoA  (intracellular)

238. MNXR22344_i, EC 4.2.1.-
   H2O + (2E)-3-[(3aS,4S,5R,7aS)-5-hydroxy-7a-methyl-1-oxo-octahydro-1H-inden-4-yl]prop-2-enoyl-CoA <-> 3-[(3aS,4S,5R,7aS)-5-hydroxy-7a-methyl-1-oxo-octahydro-1H-inden-4-yl]-3-hydroxypropanoyl-CoA  (intracellular)

239. MNXR64148_i, EC 1.2.1.-
   H2O + fatty aldehyde + NAD(+) <-> 2 H(+) + NADH(2-) + a straight chain 2,3,4-saturated fatty acid  (intracellular)

240. MNXR64149_i, EC 6.2.1.-
   diphosphate(3-) + AMP + a straight chain 2,3,4-saturated fatty acyl CoA <-> CoA + ATP + a straight chain 2,3,4-saturated fatty acid  (intracellular)

241. hydrogen:NAD+, ferredoxin oxidoreductase, EC 1.12.1.4
   5 H(+) + NADH(2-) + 2 reduced ferredoxin <-> 2 oxidized ferredoxin + NAD(+) + 2 H2  (intracellular)
   Genes: MetaCyc_GH7N_628_MONOMER or MetaCyc_GH7N_745_MONOMER or MetaCyc_GH7N_1004_MONOMER

242. 3-(indol-3-yl)pyruvate:ferredoxin oxidoreductase (decarboxylating,CoA-indole-acetylating), EC 1.2.7.8
   CO(2) + reduced ferredoxin + indol-3-ylacetyl-CoA(4-) <-> CoA + oxidized ferredoxin + 3-(indol-3-yl)pyruvate  (intracellular)
   Genes: MetaCyc_GH7N_987_MONOMER or MetaCyc_GH7N_988_MONOMER

243. MNXR61480_i, EC 1.2.7.3
   CO(2) + 2 reduced ferredoxin + succinyl-CoA <-> CoA + 2 oxidized ferredoxin + 2-oxoglutarate  (intracellular)

244. MNXR3069_i, EC 1.1.1.42
   D-threo-isocitrate(3-) + NADP(+) <-> CO(2) + 2-oxoglutarate + NADPH  (intracellular)
   Genes: MetaCyc_GH7N_1230_MONOMER

245. MNXR62712_i, EC 2.6.1.-
   H(+) + 2-oxoglutarate + an aminated amine donor <-> L-glutamate + a deaminated amine donor  (intracellular)

246. MNXR63637_i, EC 2.6.1.-
   H(+) + an aminated amine donor + vanillin <-> vanillylamine + a deaminated amine donor  (intracellular)
   Genes: MetaCyc_GH7N_1676_MONOMER

247. MNXR37935_i, EC 6.3.2.17
   a 5,10-methylene-tetrahydrofolate + ATP + L-glutamate <-> a 5,10-methylene-tetrahydrofolate + ADP + phosphate  (intracellular)
   Genes: MetaCyc_GH7N_1481_MONOMER

248. MNXR37110_i, EC 6.3.2.17
   ATP + an N10-formyl-tetrahydrofolate + L-glutamate <-> ADP + an N10-formyl-tetrahydrofolate + phosphate  (intracellular)
   Genes: MetaCyc_GH7N_1481_MONOMER

249. MNXR37108_i, EC 6.3.2.17
   a tetrahydrofolate-glutamate + ATP + L-glutamate <-> a tetrahydrofolate-glutamate + ADP + phosphate  (intracellular)
   Genes: MetaCyc_GH7N_1481_MONOMER

250. MNXR63614_i, EC 6.3.5.11
   2 H2O + 2 ATP + 2 L-glutamine zwitterion + cobyrinate <-> 3 H(+) + 2 ADP + 2 L-glutamate + 2 phosphate + cob(II)yrinic acid a,c diamide(4-)  (intracellular)
   Genes: MetaCyc_GH7N_313_MONOMER

251. R03758, EC 1.1.1.103
   2 H(+) + L-2-amino-3-oxobutanoate <-> ammonioacetone + CO(2)  (intracellular)

252. MNXR24112_i, EC 1.2.4.1
   H(+) + pyruvate + a [pyruvate dehydrogenase E2 protein] N6-lipoyl-L-lysine <-> CO(2) + a [pyruvate dehydrogenase E2 protein] N6-S-acetyldihydrolipoyl-L-lysine  (intracellular)
   Genes: MetaCyc_GH7N_766_MONOMER or MetaCyc_GH7N_767_MONOMER or MetaCyc_GH7N_768_MONOMER

253. MNXR62612_i
   Thiamine diphosphate + a [pyruvate dehydrogenase E2 protein] N6-S-acetyldihydrolipoyl-L-lysine <-> a [pyruvate dehydrogenase E2 protein] N6-lipoyl-L-lysine + 2-Hydroxyethyl-ThPP  (intracellular)
   Genes: MetaCyc_GH7N_766_MONOMER or MetaCyc_GH7N_767_MONOMER or MetaCyc_GH7N_768_MONOMER

254. 2-Acetolactate pyruvate-lyase (carboxylating), EC 2.2.1.6
   pyruvate + 2-Hydroxyethyl-ThPP <-> H(+) + 2-acetyllactate + Thiamine diphosphate  (intracellular)
   Genes: NAMH_0809 or NAMH_0810

255. MNXR63289_i
   H(+) + 2-acetyllactate + an oxidized electron acceptor <-> CO(2) + butane-2,3-dione + AH2  (intracellular)

256. ammonia:acceptor oxidoreductase, EC 1.7.99.1
   AH2 + hydroxylamine <-> NH4(+) + H2O + an oxidized electron acceptor  (intracellular)
   Genes: MetaCyc_GH7N_1070_MONOMER

257. MNXR62055_i, EC 1.14.-.-
   H2O + 3-demethylubiquinol-8 + an oxidized electron acceptor <-> 5-methoxy-2-methyl-3-octaprenylhydroquinone + AH2 + dioxygen  (intracellular)

258. MNXR36762_i, EC 2.1.1.201
   H(+) + 5-methoxy-2-methyl-3-octaprenylhydroquinone + S-adenosyl-L-homocysteine <-> S-adenosyl-L-methionine + 6-methoxy-2-octaprenylhydroquinone  (intracellular)
   Genes: MetaCyc_GH7N_737_MONOMER

259. MNXR36761_i, EC 1.14.13.-
   H2O + NADP(+) + 6-methoxy-2-octaprenylhydroquinone <-> H(+) + 2-methoxy-6-(all-trans-octaprenyl)phenol + dioxygen + NADPH  (intracellular)

260. MNXR19333_i, EC 1.13.12.16
   nitroethane + dioxygen <-> nitrite + acetaldehyde + MNXM9214_i  (intracellular)
   Genes: MetaCyc_GH7N_508_MONOMER

261. fluoroacetaldehyde:L-threonine aldehydetransferase, EC 2.2.1.8
   4-fluoro-L-threonine zwitterion + acetaldehyde <-> L-threonine zwitterion + fluoroacetaldehyde  (intracellular)

262. fluoroacetaldehyde:NAD+ oxidoreductase, EC 1.2.1.69
   H2O + fluoroacetaldehyde + NAD(+) <-> 2 H(+) + NADH(2-) + fluoroacetate  (intracellular)

263. Hydrogen:NAD+ oxidoreductase, EC 1.12.1.2, 1.8.1.15
   H(+) + NADH(2-) <-> NAD(+) + H2  (intracellular)
   Genes: MetaCyc_GH7N_628_MONOMER or MetaCyc_GH7N_745_MONOMER or MetaCyc_GH7N_1004_MONOMER

264. Reduced ferredoxin:dinitrogen oxidoreductase (ATP-hydrolysing), EC 1.18.6.1
   H2 <-> 2 H(+) + 2 e(-)  (intracellular)
   Genes: MetaCyc_GH7N_749_MONOMER

265. MNXR64198_i
   thioredoxin <-> thioredoxin disulfide + 2 e(-)  (intracellular)

266. O3-acetyl-L-serine:thiosulfate 2-amino-2-carboxyethyltransferase (reducing, L-cysteine-forming), EC 2.5.1.47, 2.5.1.49, 4.2.99.8
   H(+) + thioredoxin + trioxidosulfanidosulfate(1-) + O-acetyl-L-serine zwitterion <-> thioredoxin disulfide + acetate + L-cysteine zwitterion + HSO(3)(-)  (intracellular)
   Genes: NAMH_1577 or NAMH_0889

267. citrate oxaloacetate-lyase (forming acetate from the pro-S carboxymethyl group of citrate), EC 4.1.3.6
   citrate <-> acetate + oxaloacetate  (intracellular)
   Genes: NAMH_0755 or NAMH_0713 or NAMH_0714

268. O-acetyl-L-homoserine:methanethiol 3-amino-3-carboxypropyltransferase, EC 2.5.1.49, 4.2.99.10
   H(+) + acetate + L-methionine zwitterion <-> methanethiol + O-acetyl-L-homoserine zwitterion  (intracellular)
   Genes: MetaCyc_GH7N_885_MONOMER

269. RXN-14007
   1-methylthio-xylulose 5-phosphate: C6H11O7PS + 2 H(+) <-> 1-deoxy-D-xylulose 5-phosphate(2-) + methanethiol  (intracellular)

270. R07464
   4-methyl-5-(2-phosphonatooxyethyl)thiazole(2-) <-> C15815 + 1-deoxy-D-xylulose 5-phosphate(2-) + L-tyrosine zwitterion  (intracellular)
   Genes: NAMH_0083

271. R07465
   2-iminoacetate + C15815 + L-tyrosine zwitterion <-> 4-methyl-5-(2-phosphonatooxyethyl)thiazole(2-)  (intracellular)
   Genes: NAMH_0083